Model Exported from COBRA Toolbox (faepimnipa/GEMs_bacteria): Pentose and glucuronate interconversions
Organism: an organism or community that the file does not name
5 reactions and 6 genes.

1. r_0838, EC 2.7.1.17
   ATP + D-Xylulose -> D-Xylulose 5-phosphate + ADP  (cytosol)
   Genes: COBRAProtein482

2. r_0884, EC 4.2.1.8
   D-Mannonate <-> H2O + 2-Dehydro-3-deoxy-D-gluconate  (cytosol)
   Genes: COBRAProtein662 or COBRAProtein663

3. r_0888, EC 1.1.1.127
   NAD+ + 2-Dehydro-3-deoxy-D-gluconate -> H+ + NADH + (4S)-4,6-Dihydroxy-2,5-dioxohexanoate  (cytosol)
   Genes: COBRAProtein672

4. r_0887, EC 5.3.1.17
   5-Dehydro-4-deoxy-D-glucuronate <-> (4S)-4,6-Dihydroxy-2,5-dioxohexanoate  (cytosol)
   Genes: COBRAProtein671

5. r_0886, EC 2.7.7.9
   D-Glucose 1-phosphate + UTP <-> pyrophosphate + UDP-glucose  (cytosol)
   Genes: COBRAProtein667

Genes: COBRAProtein482, COBRAProtein662, COBRAProtein663, COBRAProtein667, COBRAProtein671, COBRAProtein672